Gut microbiome atlas model msp_0212: genome-scale metabolic model of Dialister invisus (metagenomic species pangenome msp_0212)
An automatically built model of a metagenomic species pangenome from the Human Gut Microbiome Atlas. It has no gene rules.

The model has 1475 reactions, 1463 metabolites and 0 genes. Metabolites by compartment: cytosol 1333, boundary 129, extracellularC 1.
The model file names no subsystems; reactions are grouped by the subsystem or pathway that their identifiers have in BiGG, VMH, KEGG or MetaCyc, so a group may be only a fragment of its pathway.

Subsystems (reactions, genes):
- Reactions with no subsystem: 456, 0
- Transport: 140, 0
- Exchange and demand reactions: 122, 0
- Purine metabolism: 61, 0
- Porphyrin and chlorophyll metabolism: 47, 0
- Pyrimidine metabolism: 47, 0
- Fatty acid biosynthesis: 34, 0
- Cysteine and methionine metabolism: 25, 0
- Glycine, serine and threonine metabolism: 20, 0
- Arginine and proline metabolism: 19, 0
- Phenylalanine, tyrosine and tryptophan biosynthesis: 17, 0
- Aminoacyl-tRNA biosynthesis: 17, 0
- Glycolysis / Gluconeogenesis: 16, 0
- Terpenoid backbone biosynthesis: 16, 0
- Lipopolysaccharide biosynthesis: 16, 0
- Amino sugar and nucleotide sugar metabolism: 15, 0
- Nicotinate and nicotinamide metabolism: 15, 0
- Alanine, aspartate and glutamate metabolism: 15, 0
- One carbon pool by folate: 15, 0
- Folate biosynthesis: 14, 0
- Lysine biosynthesis: 13, 0
- Pentose phosphate pathway: 11, 0
- Thiamine metabolism: 10, 0
- Fatty Acid Degradation: 10, 0
- Peptidoglycan biosynthesis: 10, 0
- Drug metabolism - other enzymes: 10, 0
- Pantothenate and CoA biosynthesis: 9, 0
- Riboflavin metabolism: 9, 0
- Galactose metabolism: 9, 0
- Tryptophan metabolism: 9, 0
- Valine, leucine and isoleucine biosynthesis: 9, 0
- Glycerolipid metabolism: 9, 0
- Ubiquinone and other terpenoid-quinone biosynthesis: 8, 0
- Glycerophospholipid metabolism: 8, 0
- Tyrosine metabolism: 8, 0
- Glutathione metabolism: 7, 0
- Pyruvate metabolism: 7, 0
- Phenylalanine metabolism: 7, 0
- Fructose and mannose metabolism: 7, 0
- Butanoate metabolism: 7, 0
- Biotin metabolism: 6, 0
- Steroid hormone biosynthesis: 6, 0
- Chloroalkane and chloroalkene degradation: 6, 0
- Pentose and glucuronate interconversions: 5, 0
- Glyoxylate and dicarboxylate metabolism: 5, 0
- Valine, leucine and isoleucine degradation: 5, 0
- Starch and sucrose metabolism: 5, 0
- Lysine degradation: 5, 0
- Histidine metabolism: 5, 0
- Selenocompound metabolism: 5, 0
- Citrate cycle (TCA cycle): 4, 0
- D-Alanine metabolism: 4, 0
- Nitrogen metabolism: 4, 0
- Methane metabolism: 4, 0
- Propanoate metabolism: 4, 0
- Primary bile acid biosynthesis: 4, 0
- Carbon fixation in photosynthetic organisms: 3, 0
- Vitamin B6 metabolism: 3, 0
- D-Glutamine and D-glutamate metabolism: 3, 0
- Sulfur metabolism: 3, 0
- Inositol phosphate metabolism: 3, 0
- Streptomycin biosynthesis: 3, 0
- Cyanoamino acid metabolism: 3, 0
- Benzoate degradation: 3, 0
- Ascorbate and aldarate metabolism: 3, 0
- D-Arginine and D-ornithine metabolism: 3, 0
- Ether lipid metabolism: 3, 0
- alpha-Linolenic acid metabolism: 3, 0
- Nitrotoluene degradation: 3, 0
- Taurine and hypotaurine metabolism: 2, 0
- Synthesis and degradation of ketone bodies: 2, 0
- beta-Alanine metabolism: 2, 0
- Sphingolipid metabolism: 2, 0
- Caprolactam degradation: 2, 0
- Aminobenzoate degradation: 2, 0
- Butirosin and neomycin biosynthesis: 2, 0
- Naphthalene degradation: 2, 0
- adenosylcobalamin biosynthesis II (aerobic): 2, 0
- tetrahydropteridine recycling: 2, 0
- (aminomethyl)phosphonate degradation: 1, 0
- superoxide radicals degradation: 1, 0
- superpathway of chorismate metabolism: 1, 0
- S-methyl-5-thio-alpha-D-ribose 1-phosphate degradation II: 1, 0
- guaiacol biosynthesis: 1, 0
- Carbon fixation pathways in prokaryotes: 1, 0
- superpathway of (Kdo)2-lipid A biosynthesis: 1, 0
- succinoglycan biosynthesis: 1, 0
- sedoheptulose bisphosphate bypass: 1, 0
- L-lysine biosynthesis I: 1, 0
- phenylmercury acetate degradation: 1, 0
- superpathway of seleno-compound metabolism: 1, 0
- Chlorocyclohexane and chlorobenzene degradation: 1, 0
- poly(ribitol phosphate) wall teichoic acid biosynthesis I (B. subtilis): 1, 0
- acetyl-CoA fermentation to butanoate II: 1, 0
- Limonene and pinene degradation: 1, 0
- Phenylpropanoid biosynthesis: 1, 0
- Biosynthesis of ansamycins: 1, 0
- long-chain fatty acid activation: 1, 0
- hydrogen oxidation II (aerobic, NAD): 1, 0
- N-Glycan biosynthesis: 1, 0
- Glycosphingolipid biosynthesis - ganglio series: 1, 0
- hydrogen oxidation III (anaerobic, NADP): 1, 0
- UREA CYCLE: 1, 0
- Biosynthesis of unsaturated fatty acids: 1, 0
- Styrene degradation: 1, 0
- enterobacterial common antigen biosynthesis: 1, 0
- superpathway of fatty acid biosynthesis II (plant): 1, 0
- spermine and spermidine degradation I: 1, 0
- superpathway of phospholipid biosynthesis I (bacteria): 1, 0
- Phosphonate and phosphinate metabolism: 1, 0
- sulfide oxidation III (persulfide dioxygenase): 1, 0
- ketogluconate metabolism: 1, 0
- ATP biosynthesis: 1, 0
- L-leucine degradation I: 1, 0

Biomass reaction Biomass_Bacteria: 54.613 H2O + 59.98 ATP + 0.001787 NAD + 4.5e-05 NADH + 0.000335 NADPH + 0.000112 NADP + 0.000168 CoA + 0.01128 NH3 + 0.000223 FAD + 0.000223 Pyridoxal phosphate + 0.000223 S-Adenosyl-L-methionine + 0.000279 Acetyl-CoA + 0.2557 L-Glutamate + 0.000223 Heme + 0.003008 Mn2+ + 0.5953 Glycine + 0.003008 Zn2+ + 0.4991 L-Alanine + 0.2091 GTP + 0.3334 L-Lysine + 0.2342 L-Aspartate + 0.000223 GSH + 0.00376 Sulfate + 0.2874 L-Arginine + 0.1298 CTP + 0.2557 L-Glutamine + 0.2097 L-Serine + 0.000223 TPP + 0.003008 Cu2+ + 0.1493 L-Methionine + 0.1401 UTP + 0.004512 Ca2+ + 0.05523 L-Tryptophan + 0.18 L-Phenylalanine + 0.134 L-Tyrosine + 3.1e-05 Malonyl-CoA + 9.8e-05 Succinyl-CoA + 0.08899 L-Cysteine + 0.000223 Tetrahydrofolate + 0.004512 Cl- + 0.4378 L-Leucine + 0.02481 dATP + 0.03327 Putrescine + 0.0921 L-Histidine + 0.000223 5-10-Methylenetetrahydrofolate + 0.2148 L-Proline + 0.2342 L-Asparagine + 0.003008 Co2+ + 0.4119 L-Valine + 0.2465 L-Threonine + 0.000223 10-Formyltetrahydrofolate + 0.000223 Chorismate + 0.000223 Riboflavin + 0.02561 dGTP + 0.007519 Mg + 0.006744 Spermidine + 0.2823 L-Isoleucine + 0.000223 5-Methyltetrahydrofolate + 0.02561 dCTP + 0.02481 TTP + 0.000223 Siroheme + 5.5e-05 Bactoprenyl diphosphate + 0.006767 Fe2+ + 0.006767 fe3 + 0.001345 two linked disacharide tripeptide murein units (uncrosslinked, middle of chain) + 0.000605 two disacharide linked murein units, tripeptide crosslinked tetrapeptide (A2pm->D-ala) (middle of chain) + 0.005381 two linked disacharide tetrapeptide murein units (uncrosslinked, middle of chain) + 0.005448 two disacharide linked murein units, tetrapeptide corsslinked tetrapeptide (A2pm->D-ala) (middle of chain) + 0.000673 three disacharide linked murein units (tetrapeptide crosslinked tetrapeptide (A2pm->D-ala) & tetrapeptide corsslinked tetrapeptide (A2pm->D-ala)) (middle of chain) => 59.81 ADP + 58.8062 Phosphate + 0.7498 PPi + 59.81 H+ + Biomass